Intracellular demand in Pseudomonas putida KT2440
Subsystem of cdm-EX_zn2_e1-no_metals_zincContext_Model (extrevaro/e-merlin), a genome-scale metabolic model of Pseudomonas putida KT2440. It holds 3 reactions.
The model file names no subsystems; reactions are grouped by the subsystem or pathway that their identifiers have in BiGG, VMH, KEGG or MetaCyc, so a group may be only a fragment of its pathway.

Boundary reactions, cytosol, leaves the system: 5'-deoxyribose; S-Adenosyl-4-methylthio-2-oxobutanoate; Tripeptide derivated from pqq biosynthesis.